One subsystem of Path2Models BMID000000142743, a genome-scale metabolic model of Clostridium botulinum (strain 230613 / Type F): 12 reactions and 15 genes.
The model assigns no subsystems; reactions are grouped by the KEGG pathway of their KEGG reaction, so a group may be only a fragment of its pathway. Arrows are two-way because the pipeline did not curate directions.

1. alpha-D-Glucose 6-phosphate ketol-isomerase, EC 5.3.1.9
   beta-D-fructofuranose 6-phosphate(2-) ⇌ alpha-D-glucose 6-phosphate(2-)  (intracellular)
   Genes: CBF_3431

2. alpha-D-Glucose 1-phosphate 1,6-phosphomutase, EC 5.4.2.10, 5.4.2.2, 5.4.2.5, 5.4.2.6, 5.4.2.8
   alpha-D-glucose 6-phosphate(2-) ⇌ alpha-D-glucose 1-phosphate(2-)  (intracellular)
   Genes: CBF_3163

3. UTP:alpha-D-glucose-1-phosphate uridylyltransferase, EC 2.7.7.9
   H(+) + diphosphate(3-) + UDP-D-glucose(2-) ⇌ H(+) + UTP (3-) + alpha-D-glucose 1-phosphate(2-)  (intracellular)
   Genes: CBF_3161

4. ATP:alpha-D-glucose 6-phosphotransferase, EC 2.7.1.1, 2.7.1.2
   H(+) + alpha-D-glucose 6-phosphate(2-) + ADP ⇌ ATP + alpha-D-glucose  (intracellular)
   Genes: CBF_1665

5. sucrose alpha-glucohydrolase, EC 3.2.1.20, 3.2.1.21, 3.2.1.22, 3.2.1.26, 3.2.1.48
   sucrose + H2O ⇌ beta-D-fructofuranose + alpha-D-glucose  (intracellular)
   Genes: CBF_1666

6. maltose glucohydrolase, EC 3.2.1.20
   maltose + H2O ⇌ 2 alpha-D-glucose  (intracellular)
   Genes: CBF_1666

7. alpha-D-Glucose 6-phosphate phosphohydrolase, EC 3.1.3.9
   H2O + alpha-D-glucose 6-phosphate(2-) ⇌ phosphate + alpha-D-glucose  (intracellular)
   Genes: CBF_1665

8. alpha,alpha-Trehalose-6-phosphate phosphoglucohydrolase, EC 3.2.1.122, 3.2.1.93
   H2O + alpha,alpha-trehalose 6-phosphate(2-) ⇌ D-glucopyranose + beta-D-glucose 6-phosphate(2-)  (intracellular)
   Genes: CBF_0319 or CBF_0330 or CBF_2040

9. Maltose-6'-phosphate 6-phosphoglucohydrolase, EC 3.2.1.122
   H2O + maltose 6'-phosphate(2-) ⇌ D-glucopyranose + beta-D-glucose 6-phosphate(2-)  (intracellular)
   Genes: CBF_0319 or CBF_0330

10. 1,4-alpha-D-Glucan:1,4-alpha-D-glucan 4-alpha-D-glycosyltransferase, EC 2.4.1.25
   maltose ⇌ D-glucopyranose + linear maltodextrin  (intracellular)
   Genes: CBF_1666

11. R02780, EC 2.7.1.69
   2 H(+) + alpha,alpha-trehalose 6-phosphate(2-) + Protein histidine ⇌ alpha,alpha-trehalose + Protein N(pi)-phospho-L-histidine  (intracellular)
   Genes: CBF_0320 or CBF_0331 or CBF_2039 or CBF_2796 or CBF_2882

12. Protein-N(pai)-phosphohistidine:sugar N(pai)-phosphotransferase, EC 2.7.1.69
   2 H(+) + maltose 6'-phosphate(2-) + Protein histidine ⇌ maltose + Protein N(pi)-phospho-L-histidine  (intracellular)
   Genes: CBF_0309 or CBF_0320 or CBF_0329 or CBF_0331 or CBF_2796 or CBF_2882

Subsystem: Starch and sucrose metabolism